One subsystem of 699034.5.PATRIC.KEGGprot.bhi (csbl/cdifficile_diet_interactions), a genome-scale metabolic model of an organism or community that the file does not name: 5 reactions and 5 genes.
The model file names no subsystems; reactions are grouped by the subsystem or pathway that their identifiers have in BiGG, VMH, KEGG or MetaCyc, so a group may be only a fragment of its pathway.
Gene identifiers with a prefix, such as cdc:CD196_0782, appear to be sequence matches in KEGG and can belong to other species.

1. Aconitate Hydratase, EC 4.2.1.3, 4.2.1.4
   Citrate <-> H2O + cis-Aconitate  (cytosol)
   Genes: cdc:CD196_0782

2. Aconitate Hydratase, Cytoplasmic, Putative / Citrate Hydro-Lyase/Aconitase, Putative, EC 4.2.1.3
   cis-Aconitate + H2O <-> Isocitrate  (cytosol)
   Genes: cdc:CD196_0782

3. Fumarate Hydratase, EC 4.2.1.2
   L-Malate <-> H2O + Fumarate  (cytosol)
   Genes: cdf:CD630_10030 or cdf:CD630_10040

4. Complex_II, EC 1.3.5.1
   Succinate + Q <-> QH2 + Fumarate  (cytosol)
   Genes: abae:CL176_02520

5. Pyruvic Carboxylase, EC 6.4.1.1
   ATP + Pyruvate + H2CO3 -> ADP + Phosphate + Oxaloacetate + H+  (cytosol)
   Genes: cdf:CD630_00210

Subsystem: Citrate cycle (TCA cycle)